AGORA2 Escherichia coli 99 0678: ROS detoxification
Organism: Escherichia coli 99 0678
3 reactions and 12 genes.

reaction | equation | compartment | EC | gene rule | PMID
Superoxide Dismutase | 2 H+ + 2 superoxide => Hydrogen peroxide + O2 | cytosol | 1.15.1.1 | BD10_RS01800 or (WP_000007283.1 or BD10_RS13200) or (BD10_RS13245 or BD10_RS17145) or WP_001297064.1 or WP_001296937.1 | -
hydrogen peroxide reductase (thioredoxin) | Hydrogen peroxide + Reduced thioredoxin => 2 H2O + Oxidized thioredoxin | cytosol | 1.11.1.7 | BD10_RS02425 | -
Hydrogen-Peroxide:Hydrogen-Peroxide Oxidoreductase Ec:1.11.1.6 | 2 Hydrogen peroxide => 2 H2O + O2 | cytosol | 1.11.1.6 | (WP_000488340.1 or BD10_RS12825 or BD10_RS20965 or BD10_RS01605) or (BD10_RS12825 or WP_000488340.1 or BD10_RS01605 or BD10_RS20965) | -

Genes: BD10_RS01800, WP_000007283.1, BD10_RS13200, BD10_RS13245, BD10_RS17145, WP_001297064.1, WP_001296937.1, BD10_RS02425, WP_000488340.1, BD10_RS12825, BD10_RS20965, BD10_RS01605